Fructose and mannose metabolism in Salmonella enterica subsp enterica serovar Agona str 56 O 08
Subsystem of AGORA2 Salmonella enterica subsp enterica serovar Agona str 56 O 08, a genome-scale metabolic model of Salmonella enterica subsp enterica serovar Agona str 56 O 08, version 2.01. It holds 29 reactions and 59 genes.

1. alpha-D-mannosyl-3-phosphoglycerate phosphohydrolase (AMPGPH)
   2-(alpha-D-Mannosyl)-3-phosphoglycerate + H2O <-> H+ + 2(alpha-D-Mannosyl)-D-glycerate + phosphate  (cytosol)
   Genes: WP_000127031.1

2. D-Fructose 2-phosphate phosphatase (DF2PP)
   beta-D-Fructose 2-phosphate + H2O <-> D-Fructose + H+ + phosphate  (cytosol)
   Genes: WP_000830109.1

3. Hexokinase (D-Fructose:ATP) (HEX7), EC 2.7.1.1, 2.7.1.4
   ATP + D-Fructose -> ADP + D-Fructose 6-phosphate + H+  (cytosol)
   Genes: SA56_RS27415 or WP_001219283.1

4. ADP:D-fructose-6-phosphate 1-phosphotransferase (ADP1P)
   ADP + D-Fructose 6-phosphate <-> AMP + D-Fructose 1,6-bisphosphate + H+  (cytosol)
   Genes: WP_000844730.1 or WP_000350272.1 or SA56_RS24090 or SA56_RS25425 or WP_001520529.1

5. mannitol-1-phosphate 5-dehydrogenase (M1PD), EC 1.1.1.17
   D-Mannitol 1-phosphate + NAD+ <-> D-Fructose 6-phosphate + H+ + NADH  (cytosol)
   Genes: (SA56_RS12500 or WP_031602417.1) or (SA56_RS12500 or WP_031602417.1)

6. Mannose-6-Phosphate Isomerase (MAN6PI), EC 5.3.1.8
   D-Mannose 6-phosphate <-> D-Fructose 6-phosphate  (cytosol)
   Genes: SA56_RS21690 or SA56_RS21585 or SA56_RS11855 or SA56_RS23675 or WP_001170625.1

7. sorbitol-6-phosphate dehydrogenase (SBTPD), EC 1.1.1.140
   NAD+ + D-Sorbitol 6-phosphate <-> D-Fructose 6-phosphate + H+ + NADH  (cytosol)
   Genes: SA56_RS09730 or SA56_RS09730

8. Ketohexokinase (KHK), EC 2.7.1.3
   ATP + D-Fructose -> ADP + D-Fructose 1-phosphate + H+  (cytosol)
   Genes: SA56_RS20910

9. D-Fructose 1-Phosphate D-Glyceraldehyde-3-Phosphate-Lyase (FBA2), EC 4.1.2.13
   D-Fructose 1-phosphate <-> Dihydroxyacetone phosphate + D-Glyceraldehyde  (cytosol)
   Genes: SA56_RS10885

10. L-fuculose 1-phosphate aldolase (FCLPA), EC 4.1.2.17
   L-Fuculose 1-phosphate <-> Dihydroxyacetone phosphate + (S)-lactaldehyde  (cytosol)
   Genes: SA56_RS10435 or SA56_RS13865

11. Rhamnulose-1-phosphate aldolase (RMPA), EC 4.1.2.19
   L-Rhamnulose 1-phosphate <-> Dihydroxyacetone phosphate + (S)-lactaldehyde  (cytosol)
   Genes: WP_001179685.1 or SA56_RS23145

12. Triokinase (TRIOK), EC 2.7.1.28
   ATP + D-Glyceraldehyde -> ADP + Glyceraldehyde 3-phosphate + H+  (cytosol)
   Genes: SA56_RS08995 or WP_000706487.1 or SA56_RS10365 or WP_000706369.1 or SA56_RS14495 or WP_000706331.1

13. xylose isomerase (XYLI2), EC 5.3.1.5
   D-glucose <-> D-Fructose  (cytosol)
   Genes: (SA56_RS12635 or WP_001149561.1) or (WP_000790027.1 or SA56_RS22850)

14. ATP:erythritol 4-phosphotransferase (ETLPT)
   ATP + Erythritol <-> ADP + D-Erythritol 4-phosphate  (cytosol)
   Genes: SA56_RS23600 or WP_000136808.1

15. Fructose-2, 6-Bisphosphate 2-Phosphatase (FBP26), EC 3.1.3.46
   beta-D-fructofuranose 2,6-bisphosphate(4-) + H2O -> D-Fructose 6-phosphate + phosphate  (cytosol)
   Genes: SA56_RS15305 or SA56_RS23505 or SA56_RS08845

16. L-fucose isomerase (FCI), EC 5.3.1.25
   L-fucose <-> L-fuculose  (cytosol)
   Genes: WP_000724126.1 or SA56_RS10445

17. L-fuculokinase (FCLK), EC 2.7.1.51
   ATP + L-fuculose -> ADP + L-Fuculose 1-phosphate + H+  (cytosol)
   Genes: WP_000806795.1 or SA56_RS10450

18. Fucokinase (FK), EC 2.7.1.52
   ATP + L-fucose -> ADP + L-Fucose 1-phosphate + H+  (cytosol)
   Genes: WP_000091249.1 or SA56_RS21050

19. Mannose-1-Phosphate Guanylyltransferase (GDP) (MAN1PT2), EC 2.7.7.22
   GDP + H+ + D-Mannose 1-phosphate -> GDP-alpha-D-mannose(2-) + phosphate  (cytosol)
   Genes: (SA56_RS21690 or SA56_RS21585) or (SA56_RS21690 or SA56_RS21585)

20. GDP-D-Mannose Dehydratase (GMAND), EC 4.2.1.47
   GDP-alpha-D-mannose(2-) -> GDP-4-dehydro-6-deoxy-alpha-D-mannose(2-) + H2O  (cytosol)
   Genes: WP_000048160.1 or SA56_RS21565

21. GDP-L-Fucose Synthase (GFUCS), EC 1.1.1.271
   GDP-4-dehydro-6-deoxy-alpha-D-mannose(2-) + H+ + NADPH -> GDP-L-fucose(2-) + NADP+  (cytosol)
   Genes: SA56_RS21570

22. Alpha-galactosidase (EC 3.2.1.22) (MANA4)
   H2O + mannotriose (beta-1,4) <-> D-Galactose + Melibiose  (cytosol)
   Genes: SA56_RS16065

23. mannitol:NAD+ 1-oxidoreductase (MNLOR)
   D-Mannitol + NAD+ <-> H+ + D-Mannose + NADH  (cytosol)
   Genes: WP_000965537.1

24. Hexokinase (D-Mannose:ATP) (HEX4), EC 2.7.1.1, 2.7.1.7
   ATP + D-Mannose -> ADP + H+ + D-Mannose 6-phosphate  (cytosol)

25. Phosphomannomutase (PMANM), EC 5.4.2.8
   D-Mannose 1-phosphate <-> D-Mannose 6-phosphate  (cytosol)
   Genes: SA56_RS21590 or WP_001103634.1 or SA56_RS21695

26. L-rhamnose isomerase (RMI), EC 5.3.1.14
   L-Rhamnose <-> L-Rhamnulose  (cytosol)
   Genes: (WP_000211462.1 or SA56_RS23140) or (SA56_RS23140 or WP_000211462.1)

27. rhamnulokinase (RMK), EC 2.7.1.5
   ATP + L-Rhamnulose -> ADP + H+ + L-Rhamnulose 1-phosphate  (cytosol)
   Genes: WP_000143953.1 or SA56_RS23135

28. D-Sorbitol Dehydrogenase (D-Fructose Producing) (SBTD_D2), EC 1.1.1.14, 1.1.1.15
   NAD+ + D-glucitol -> D-Fructose + H+ + NADH  (cytosol)

29. salicylaldehyde:NAD+ oxidoreductase (SCALDOR)
   H2O + NAD+ + Salicylaldehyde <-> 2 H+ + NADH + Salicylic acid, o-Hydroxybenzoic acid  (cytosol)
   Genes: WP_001289141.1 or WP_000799940.1 or SA56_RS13210